A KEGG organism pathway
Organism: Colwellia sp. MT41 (Prokaryotes > Bacteria > other Gammaproteobacteria > Colwellia)
Projected from a reference pathway through KEGG orthologs, so not all of it need apply to this organism.

Reactions:
UDP-N-acetyl-alpha-D-glucosamine => UDP-N-acetyl-3-(1-carboxyvinyl)-D-glucosamine. Phosphoenolpyruvate + UDP-N-acetyl-alpha-D-glucosamine <=> UDP-N-acetyl-3-(1-carboxyvinyl)-D-glucosamine + Orthophosphate (R00660, EC 2.5.1.7). Catalysed by UDP-N-acetylglucosamine 1-carboxyvinyltransferase: CMT41_15840.
UDP-N-acetyl-3-(1-carboxyvinyl)-D-glucosamine => UDP-N-acetylmuramate. UDP-N-acetylmuramate + NAD+ <=> UDP-N-acetyl-3-(1-carboxyvinyl)-D-glucosamine + NADH + H+ (R03191, EC 1.3.1.98). Catalysed by UDP-N-acetylmuramate dehydrogenase: CMT41_16845.
UDP-N-acetylmuramate => UDP-N-acetylmuramoyl-L-alanine. ATP + UDP-N-acetylmuramate + L-Alanine <=> ADP + Orthophosphate + UDP-N-acetylmuramoyl-L-alanine (R03193, EC 6.3.2.8). Catalysed by UDP-N-acetylmuramate--alanine ligase: murC (CMT41_15570).
UDP-N-acetylmuramoyl-L-alanine => UDP-N-acetylmuramoyl-L-alanyl-D-glutamate. ATP + UDP-N-acetylmuramoyl-L-alanine + D-Glutamate <=> ADP + Orthophosphate + UDP-N-acetylmuramoyl-L-alanyl-D-glutamate (R02783, EC 6.3.2.9). Catalysed by UDP-N-acetylmuramoylalanine--D-glutamate ligase: CMT41_15585.
UDP-N-acetylmuramoyl-L-alanyl-gamma-D-glutamyl-L-lysine + D-Alanyl-D-alanine => UDPMurNAc(oyl-L-Ala-D-gamma-Glu-L-Lys-D-Ala-D-Ala). ATP + UDP-N-acetylmuramoyl-L-alanyl-gamma-D-glutamyl-L-lysine + D-Alanyl-D-alanine <=> ADP + Orthophosphate + UDPMurNAc(oyl-L-Ala-D-gamma-Glu-L-Lys-D-Ala-D-Ala) (R04573, EC 6.3.2.10). Catalysed by UDP-N-acetylmuramoyl-tripeptide--D-alanyl-D-alanine ligase: murF (CMT41_15595).
UDPMurNAc(oyl-L-Ala-D-gamma-Glu-L-Lys-D-Ala-D-Ala) + di-trans,poly-cis-Undecaprenyl phosphate => MurAc(oyl-L-Ala-D-gamma-Glu-L-Lys-D-Ala-D-Ala)-diphospho-undecaprenol. UDPMurNAc(oyl-L-Ala-D-gamma-Glu-L-Lys-D-Ala-D-Ala) + di-trans,poly-cis-Undecaprenyl phosphate <=> UMP + MurAc(oyl-L-Ala-D-gamma-Glu-L-Lys-D-Ala-D-Ala)-diphospho-undecaprenol (R05629, EC 2.7.8.13). Catalysed by phospho-N-acetylmuramoyl-pentapeptide-transferase: CMT41_15590.
MurAc(oyl-L-Ala-D-gamma-Glu-L-Lys-D-Ala-D-Ala)-diphospho-undecaprenol => Undecaprenyl-diphospho-N-acetylmuramoyl-(N-acetylglucosamine)-L-alanyl-gamma-D-glutamyl-L-lysyl-D-alanyl-D-alanine. MurAc(oyl-L-Ala-D-gamma-Glu-L-Lys-D-Ala-D-Ala)-diphospho-undecaprenol + UDP-N-acetyl-alpha-D-glucosamine <=> Undecaprenyl-diphospho-N-acetylmuramoyl-(N-acetylglucosamine)-L-alanyl-gamma-D-glutamyl-L-lysyl-D-alanyl-D-alanine + UDP (R05662, EC 2.4.1.227). Catalysed by UDP-N-acetylglucosamine--N-acetylmuramyl-(pentapeptide) pyrophosphoryl-undecaprenol N-acetylglucosamine transferase: murG (CMT41_15575).
UDP-N-acetylmuramoyl-L-alanyl-D-glutamate => UDP-N-acetylmuramoyl-L-alanyl-gamma-D-glutamyl-meso-2,6-diaminopimelate. ATP + UDP-N-acetylmuramoyl-L-alanyl-D-glutamate + meso-2,6-Diaminoheptanedioate <=> ADP + Orthophosphate + UDP-N-acetylmuramoyl-L-alanyl-gamma-D-glutamyl-meso-2,6-diaminopimelate (R02788, EC 6.3.2.13). Catalysed by UDP-N-acetylmuramoyl-L-alanyl-D-glutamate--2,6-diaminopimelate ligase: CMT41_15600.
UDP-N-acetylmuramoyl-L-alanyl-gamma-D-glutamyl-meso-2,6-diaminopimelate + D-Alanyl-D-alanine => UDP-N-acetylmuramoyl-L-alanyl-D-glutamyl-6-carboxy-L-lysyl-D-alanyl-D-alanine. ATP + UDP-N-acetylmuramoyl-L-alanyl-gamma-D-glutamyl-meso-2,6-diaminopimelate + D-Alanyl-D-alanine <=> ADP + Orthophosphate + UDP-N-acetylmuramoyl-L-alanyl-D-glutamyl-6-carboxy-L-lysyl-D-alanyl-D-alanine (R04617, EC 6.3.2.10). Catalysed by UDP-N-acetylmuramoyl-tripeptide--D-alanyl-D-alanine ligase: murF.
UDP-N-acetylmuramoyl-L-alanyl-D-glutamyl-6-carboxy-L-lysyl-D-alanyl-D-alanine + di-trans,poly-cis-Undecaprenyl phosphate => Undecaprenyl-diphospho-N-acetylmuramoyl-L-alanyl-D-glutamyl-meso-2,6-diaminopimeloyl-D-alanyl-D-alanine. UDP-N-acetylmuramoyl-L-alanyl-D-glutamyl-6-carboxy-L-lysyl-D-alanyl-D-alanine + di-trans,poly-cis-Undecaprenyl phosphate <=> UMP + Undecaprenyl-diphospho-N-acetylmuramoyl-L-alanyl-D-glutamyl-meso-2,6-diaminopimeloyl-D-alanyl-D-alanine (R05630, EC 2.7.8.13). Catalysed by phospho-N-acetylmuramoyl-pentapeptide-transferase: CMT41_15590.
Undecaprenyl-diphospho-N-acetylmuramoyl-L-alanyl-D-glutamyl-meso-2,6-diaminopimeloyl-D-alanyl-D-alanine => Undecaprenyl-diphospho-N-acetylmuramoyl-(N-acetylglucosamine)-L-alanyl-D-glutamyl-meso-2,6-diaminopimeloyl-D-alanyl-D-alanine. Undecaprenyl-diphospho-N-acetylmuramoyl-L-alanyl-D-glutamyl-meso-2,6-diaminopimeloyl-D-alanyl-D-alanine + UDP-N-acetyl-alpha-D-glucosamine <=> Undecaprenyl-diphospho-N-acetylmuramoyl-(N-acetylglucosamine)-L-alanyl-D-glutamyl-meso-2,6-diaminopimeloyl-D-alanyl-D-alanine + UDP (R05032, EC 2.4.1.227). Catalysed by UDP-N-acetylglucosamine--N-acetylmuramyl-(pentapeptide) pyrophosphoryl-undecaprenol N-acetylglucosamine transferase: murG.
UDP-N-acetyl-3-(1-carboxyvinyl)-D-glucosamine => UDP-N-acetylmuramate. UDP-N-acetylmuramate + NADP+ <=> UDP-N-acetyl-3-(1-carboxyvinyl)-D-glucosamine + NADPH + H+ (R03192, EC 1.3.1.98). Catalysed by UDP-N-acetylmuramate dehydrogenase: CMT41_16845.
D-Alanine <=> D-Alanyl-D-alanine. ATP + 2 D-Alanine <=> ADP + Orthophosphate + D-Alanyl-D-alanine (R01150, EC 6.3.2.4). Catalysed by D-alanine-D-alanine ligase: CMT41_09190, CMT41_15565.
trans,trans-Farnesyl diphosphate => di-trans,poly-cis-Undecaprenyl diphosphate. trans,trans-Farnesyl diphosphate + 8 Isopentenyl diphosphate <=> di-trans,poly-cis-Undecaprenyl diphosphate + 8 Diphosphate (R06447, EC 2.5.1.31). Catalysed by undecaprenyl diphosphate synthase: CMT41_05970.
di-trans,poly-cis-Undecaprenyl diphosphate => di-trans,poly-cis-Undecaprenyl phosphate. di-trans,poly-cis-Undecaprenyl diphosphate + H2O <=> di-trans,poly-cis-Undecaprenyl phosphate + Orthophosphate (R05627, EC 3.6.1.27). Catalysed by undecaprenyl-diphosphatase: CMT41_14955.

Other genes on the map:
CMT41_01980: penicillin-sensitive transpeptidase [K05366; EC 2.4.99.28, 3.4.16.4]
CMT41_14795: penicillin-binding protein 1B [K05365; EC 2.4.99.28, 3.4.16.4]
CMT41_15580: cell division protein FtsW [K03588; EC 2.4.99.28]
CMT41_11230: rod shape-determining protein RodA [K05837; EC 2.4.99.28]
CMT41_11225: penicillin-binding protein 2 [K05515; EC 3.4.16.4]
CMT41_15605: cell division protein FtsI [K03587; EC 3.4.16.4]
CMT41_11240: D-alanyl-D-alanine carboxypeptidase [K07258; EC 3.4.16.4]

The pathway described above: Peptidoglycan biosynthesis - Colwellia sp. MT41
KEGG pathway com00550
Class: Metabolism > Glycan biosynthesis and metabolism

Peptidoglycan is a macromolecule made of long aminosugar strands cross-linked by short peptides. It forms the cell wall in bacteria surrounding the cytoplasmic membrane. The glycan strands are typically comprised of repeating N-acetylglucosamine (GlcNAc) and N-acetylmuramic acid (MurNAc) disaccharides. Each MurNAc is linked to a peptide of three to five amino acid residues. Disaccharide subunits are first assembled on the cytoplasmic side of the bacterial membrane on a polyisoprenoid anchor (lipid I and II). Polymerization of disaccharide subunits by transglycosylases and cross-linking of glycan strands by transpeptidases occur on the other side of the membrane. Bacterial cell wall biosynthesis inhibitors form a major class of antibiotics.
